One subsystem of BiGGr 562_22334, a genome-scale metabolic model of Escherichia coli (genome 562.22334): 5 reactions and 4 genes.
The model file names no subsystems; reactions are grouped by the subsystem or pathway that their identifiers have in BiGG, VMH, KEGG or MetaCyc, so a group may be only a fragment of its pathway.

1. glycerate kinase, EC 2.7.1.31
   ATP(4-) + D-glycerate => 3-phosphonato-D-glycerate(3-) + ADP(3-) + hydron  (cytosol)
   Genes: ECAIKINI_03872

2. glyoxalate carboligase, EC 4.1.1.47
   2 glyoxylate + hydron => 2-hydroxy-3-oxopropanoate + CO2  (cytosol)
   Genes: ECAIKINI_03866

3. Glycolate dehydrogenase (NAD), EC 1.1.1.26, 1.1.1.29, 1.1.1.79
   glyoxylate + hydron + NADH(2-) => glycolate + NAD(1-)  (cytosol)
   Genes: ECAIKINI_02437 or ECAIKINI_04409

4. Glycolate dehydrogenase (NADP), EC 1.1.1.79
   glyoxylate + hydron + NADPH(4-) => glycolate + NADP(3-)  (cytosol)
   Genes: ECAIKINI_04409 or ECAIKINI_02437

5. Dehydroglycine Hydratase
   dehydroglycinate + H2O + hydron => glyoxylate + ammonium  (cytosol)
   Genes: none (spontaneous)

Subsystem: Glyoxylate Metabolism